Phospholipid Biosynthesis CL(10:0/19:1(9Z)/10:0/19:1(9Z)) (SMP0560685)

Organism: Kluyvera ascorbata ATCC 33433
Category: Metabolite Pathway / Metabolic
Propagated by homology from SMP0001778

Summary
Phospholipids are membrane components in E. coli. The major phospholipids of E. coli are phosphatidylethanolamine, phosphatidylglycerol, and cardiolipin. All phospholipids contain sn-glycerol-3-phosphate esterified with fatty acids at the sn-1 and sn-2 positions. The reaction starts from a glycerone phosphate (dihydroxyacetone phosphate) produced in glycolysis. The glycerone phosphate is transformed into an sn-glycerol 3-phosphate (glycerol 3 phosphate) by NADPH-driven glycerol-3-phosphate dehydrogenase. sn-Glycerol 3-phosphate is transformed to a 1-acyl-sn-glycerol 3-phosphate (lysophosphatidic acid). This can be achieved by an sn-glycerol-3-phosphate acyltransferase that interacts either with a long-chain acyl-CoA or with an acyl-[acp]. The 1-acyl-sn-glycerol 3-phosphate is transformed into a 1,2-diacyl-sn-glycerol 3-phosphate (phosphatidic acid) through a 1-acylglycerol-3-phosphate O-acyltransferase. This compound is then converted into a CPD-diacylglycerol through a CTP phosphatidate cytididyltransferase. CPD-diacylglycerol can be transformed either into an L-1-phosphatidylserine or an L-1-phosphatidylglycerol-phosphate through a phosphatidylserine synthase or a phosphatidylglycerophosphate synthase, respectively. The L-1-phosphatidylserine transforms into L-1-phosphatidylethanolamine through a phosphatidylserine decarboxylase. On the other hand, L-1-phosphatidylglycerol-phosphate gets transformed into an L-1-phosphatidyl-glycerol through a phosphatidylglycerophosphatase. These 2 products combine to produce a cardiolipin and an ethanolamine. The L-1 phosphatidyl-glycerol can also interact with cardiolipin synthase resulting in a glycerol and a cardiolipin.